Sphingolipid metabolism in Lactobacillus crispatus
Subsystem of Lactobacillus crispatus SJ-3C-US (Tjmoutinho/Lactobacillus), a genome-scale metabolic model of Lactobacillus crispatus. It holds 4 reactions and 3 genes.
The model file names no subsystems; reactions are grouped by the subsystem or pathway that their identifiers have in BiGG, VMH, KEGG or MetaCyc, so a group may be only a fragment of its pathway.

1. beta-D-Galactosyl-1,4-beta-D-glucosylceramide galactohydrolase, EC 3.2.1.23
   H2O + LacCer <-> Galactose + Glucocerebroside  (cytosol)
   Genes: 575598_._3_._peg_._210

2. beta-D-Galactosyl-1,4-beta-D-glucosylceramide galactohydrolase, EC 3.2.1.23
   H2O + LacCer <-> beta D-Galactose + Glucocerebroside  (cytosol)
   Genes: 575598_._3_._peg_._210

3. Sphingomyelin cholinephosphohydrolase, EC 3.1.4.12
   H2O + Sphingomyelin <-> H+ + Ceramide + Phosphocholine  (cytosol)
   Genes: 575598_._3_._peg_._1179

4. Acylneuraminyl hydrolase, EC 3.2.1.18
   Neu5Ac + Cerebroside <-> H2O + GM4  (cytosol)
   Genes: 575598_._3_._peg_._2110